Pathway: Novobiocin biosynthesis - Arthrobacter sp. Helios
KEGG pathway artl00401
Organism: Arthrobacter sp. Helios (Prokaryotes > Bacteria > Actinomycetota > Arthrobacter)
The steps and any description are KEGG's general ones. This genome's genes are matched to them by orthology.
Only part of this genome's gene assignments is listed here.
Class: Metabolism > Biosynthesis of other secondary metabolites

## Reactions
- L-Tyrosine <=> 3-(4-Hydroxyphenyl)pyruvate. L-Tyrosine + 2-Oxoglutarate <=> 3-(4-Hydroxyphenyl)pyruvate + L-Glutamate (R00734, EC 2.6.1.1). Catalysed by aspartate aminotransferase: ArtHe_03500.
